Pathway: Microbial metabolism in diverse environments - Vibrio sp. VB16
KEGG pathway viv01120
Organism: Vibrio sp. VB16 (Prokaryotes > Bacteria > other Gammaproteobacteria > Vibrio)
The steps and any description are KEGG's general ones. This genome's genes are matched to them by orthology.
Only part of this genome's gene assignments is listed here.
Class: Pathway map

[Pentose phosphate pathway, non-oxidative phase, fructose-6P => ribose-5P (module M00007, complete in this genome)]
(1) D-Fructose 6-phosphate + D-Glyceraldehyde 3-phosphate <=> D-Erythrose 4-phosphate + D-Xylulose 5-phosphate (R01067, EC 2.2.1.1). Catalysed by transketolase: tkt (IUZ65_002095), tkt (IUZ65_022640).
(2) D-Erythrose 4-phosphate + D-Fructose 6-phosphate <=> Sedoheptulose 7-phosphate + D-Glyceraldehyde 3-phosphate. Sedoheptulose 7-phosphate + D-Glyceraldehyde 3-phosphate <=> D-Erythrose 4-phosphate + D-Fructose 6-phosphate (R08575, EC 2.2.1.2). Catalysed by transaldolase: tal (IUZ65_022645).
(3) Sedoheptulose 7-phosphate + D-Glyceraldehyde 3-phosphate <=> D-Ribose 5-phosphate + D-Xylulose 5-phosphate (R01641, EC 2.2.1.1). Catalysed by transketolase: tkt.
(4) D-Xylulose 5-phosphate <=> D-Ribulose 5-phosphate. Reaction R01529.
(5) D-Ribulose 5-phosphate <=> D-Ribose 5-phosphate. D-Ribose 5-phosphate <=> D-Ribulose 5-phosphate (R01056, EC 5.3.1.6). Catalysed by ribose 5-phosphate isomerase A: rpiA (IUZ65_002140).

[Phosphate acetyltransferase-acetate kinase pathway, acetyl-CoA => acetate (module M00579, complete in this genome)]
(1) Acetyl-CoA <=> Acetyl phosphate. Acetyl-CoA + Orthophosphate <=> CoA + Acetyl phosphate (R00230, EC 2.3.1.8). Catalysed by phosphate acetyltransferase: pta (IUZ65_004690).
(2) Acetyl phosphate <=> Acetate. ATP + Acetate <=> ADP + Acetyl phosphate (R00315, EC 2.7.2.1). Catalysed by acetate kinase: IUZ65_004695.

[CAM (Crassulacean acid metabolism), dark (module M00168, complete in this genome)]
(1) Phosphoenolpyruvate + CO2 <=> Oxaloacetate. Orthophosphate + Oxaloacetate <=> H2O + Phosphoenolpyruvate + CO2 (R00345, EC 4.1.1.31). Catalysed by phosphoenolpyruvate carboxylase: ppc (IUZ65_015395).
(2) Oxaloacetate <=> (S)-Malate. (S)-Malate + NAD+ <=> Oxaloacetate + NADH + H+ (R00342, EC 1.1.1.37). Catalysed by malate dehydrogenase: mdh (IUZ65_001715).

[Pentose phosphate pathway (Pentose phosphate cycle) (module M00004, partly present)]
(1) beta-D-Glucose 6-phosphate <=> D-Glucono-1,5-lactone 6-phosphate. Reaction R02736 or R10907.
(2) D-Glucono-1,5-lactone 6-phosphate <=> 6-Phospho-D-gluconate. Reaction R02035.
(3) 6-Phospho-D-gluconate <=> D-Ribulose 5-phosphate. 6-Phospho-D-gluconate + NADP+ <=> D-Ribulose 5-phosphate + CO2 + NADPH + H+ (R01528, EC 1.1.1.44). Catalysed by 6-phosphogluconate dehydrogenase: gnd (IUZ65_022845). Alternatively: 6-Phospho-D-gluconate + NAD+ <=> D-Ribulose 5-phosphate + CO2 + NADH + H+ (R10221, EC 1.1.1.343). Catalysed by 6-phosphogluconate dehydrogenase: gnd.
(4) D-Ribulose 5-phosphate <=> D-Xylulose 5-phosphate. Reaction R01529.
(5) From the product of step 3: D-Ribulose 5-phosphate <=> D-Ribose 5-phosphate. Reaction R01056 (rpiA), as in step 5 of module M00007.
(6) D-Ribose 5-phosphate + D-Xylulose 5-phosphate <=> Sedoheptulose 7-phosphate + D-Glyceraldehyde 3-phosphate. Reaction R01641 (tkt), as in step 3 of module M00007.
(7) Sedoheptulose 7-phosphate + D-Glyceraldehyde 3-phosphate <=> D-Erythrose 4-phosphate + D-Fructose 6-phosphate. Reaction R08575 (tal), as in step 2 of module M00007.
(8) D-Erythrose 4-phosphate + D-Xylulose 5-phosphate <=> D-Fructose 6-phosphate + D-Glyceraldehyde 3-phosphate. Reaction R01067 (tkt), as in step 1 of module M00007.
(9) D-Fructose 6-phosphate <=> alpha-D-Glucose 6-phosphate. alpha-D-Glucose 6-phosphate <=> D-Fructose 6-phosphate (R13199, EC 5.3.1.9). Catalysed by glucose-6-phosphate isomerase: pgi (IUZ65_015150).
(10) alpha-D-Glucose 6-phosphate <=> beta-D-Glucose 6-phosphate (R02739, EC 5.3.1.9). Catalysed by glucose-6-phosphate isomerase: pgi.

[Reductive pentose phosphate cycle (Calvin cycle) (module M00165, partly present)]
(1) CO2 + D-Ribulose 1,5-bisphosphate <=> 3-Phospho-D-glycerate. Reaction R00024.
(2) 3-Phospho-D-glycerate <=> 3-Phospho-D-glyceroyl phosphate. Reaction R01512.
(3) 3-Phospho-D-glyceroyl phosphate <=> D-Glyceraldehyde 3-phosphate. D-Glyceraldehyde 3-phosphate + Orthophosphate + NAD+ <=> 3-Phospho-D-glyceroyl phosphate + NADH + H+ (R01061, EC 1.2.1.12). Catalysed by glyceraldehyde 3-phosphate dehydrogenase (phosphorylating): gap (IUZ65_011640).
(4) D-Glyceraldehyde 3-phosphate <=> Glycerone phosphate (R01015, EC 5.3.1.1). Catalysed by triosephosphate isomerase (TIM): tpiA (IUZ65_015530).
(5) D-Glyceraldehyde 3-phosphate + Glycerone phosphate <=> D-Fructose 1,6-bisphosphate. Reaction R01068.
(6) D-Fructose 1,6-bisphosphate <=> D-Fructose 6-phosphate. D-Fructose 1,6-bisphosphate + H2O <=> D-Fructose 6-phosphate + Orthophosphate (R00762, EC 3.1.3.11). Catalysed by fructose-1,6-bisphosphatase II: glpX (IUZ65_015505); fructose-1,6-bisphosphatase I: fbp (IUZ65_001655).
(7) D-Fructose 6-phosphate + D-Glyceraldehyde 3-phosphate <=> D-Erythrose 4-phosphate + D-Xylulose 5-phosphate. Reaction R01067 (tkt), as in step 1 of module M00007.
(8) D-Erythrose 4-phosphate + Glycerone phosphate <=> Sedoheptulose 1,7-bisphosphate. Reaction R01829.
(9) From the product of step 7: D-Erythrose 4-phosphate + D-Fructose 6-phosphate <=> Sedoheptulose 7-phosphate + D-Glyceraldehyde 3-phosphate. Reaction R08575 (tal), as in step 2 of module M00007.
(10) From the product of step 8: Sedoheptulose 1,7-bisphosphate <=> Sedoheptulose 7-phosphate. Reaction R01845.
(11) Sedoheptulose 7-phosphate + D-Glyceraldehyde 3-phosphate <=> D-Ribose 5-phosphate + D-Xylulose 5-phosphate. Reaction R01641 (tkt), as in step 3 of module M00007.
(12) D-Ribose 5-phosphate <=> D-Ribulose 5-phosphate. Reaction R01056 (rpiA), as in step 5 of module M00007.
(13) From the product of step 11: D-Xylulose 5-phosphate <=> D-Ribulose 5-phosphate. Reaction R01529.
(14) D-Ribulose 5-phosphate <=> D-Ribulose 1,5-bisphosphate. Reaction R01523.

[Further reactions]
* Acetyl-CoA <=> Malonyl-CoA. ATP + Acetyl-CoA + HCO3- <=> ADP + Orthophosphate + Malonyl-CoA (R00742, EC 6.4.1.2). Catalysed by acetyl-CoA carboxylase, biotin carboxylase subunit: accC (IUZ65_015635); acetyl-CoA carboxylase carboxyl transferase subunit beta: accD (IUZ65_011730).
* 3-Hydroxypropionyl-CoA <=> Propenoyl-CoA. 3-Hydroxypropionyl-CoA <=> Propenoyl-CoA + H2O (R03045, EC 4.2.1.17). Catalysed by 3-hydroxyacyl-CoA dehydrogenase / enoyl-CoA hydratase / 3-hydroxybutyryl-CoA epimerase / enoyl-CoA isomerase: fadB (IUZ65_000100).
* Succinate <=> Fumarate. Quinone + Succinate <=> Hydroquinone + Fumarate (R02164, EC 1.3.5.1). Catalysed by succinate dehydrogenase flavoprotein subunit: sdhA (IUZ65_004325); succinate dehydrogenase flavoprotein subunit: frdA (IUZ65_001260), frdA (IUZ65_012370); succinate dehydrogenase subunit D: frdD (IUZ65_001245).
* Crotonoyl-CoA <=> (S)-3-Hydroxybutanoyl-CoA. (S)-3-Hydroxybutanoyl-CoA <=> Crotonoyl-CoA + H2O (R03026, EC 4.2.1.17). Catalysed by 3-hydroxyacyl-CoA dehydrogenase / enoyl-CoA hydratase / 3-hydroxybutyryl-CoA epimerase / enoyl-CoA isomerase: fadB.
* (S)-3-Hydroxybutanoyl-CoA <=> Acetoacetyl-CoA. (S)-3-Hydroxybutanoyl-CoA + NAD+ <=> Acetoacetyl-CoA + NADH + H+ (R01975, EC 1.1.1.35). Catalysed by 3-hydroxyacyl-CoA dehydrogenase / enoyl-CoA hydratase / 3-hydroxybutyryl-CoA epimerase / enoyl-CoA isomerase: fadB.
* Acetoacetyl-CoA <=> Acetyl-CoA. 2 Acetyl-CoA <=> CoA + Acetoacetyl-CoA (R00238, EC 2.3.1.16). Catalysed by acetyl-CoA acyltransferase: fadA (IUZ65_000095), fadI (IUZ65_011810).
* Acetaldehyde <=> Acetyl-CoA. Acetaldehyde + CoA + NAD+ <=> Acetyl-CoA + NADH + H+ (R00228, EC 1.2.1.10). Catalysed by acetaldehyde dehydrogenase / alcohol dehydrogenase: adhE (IUZ65_011390).
* Succinate <=> Succinyl-CoA. ATP + Succinate + CoA <=> ADP + Orthophosphate + Succinyl-CoA (R00405, EC 6.2.1.5). Catalysed by succinyl-CoA synthetase alpha subunit: sucD (IUZ65_004350); succinyl-CoA synthetase beta subunit: sucC (IUZ65_004345).
* Isocitrate <=> cis-Aconitate. Isocitrate <=> cis-Aconitate + H2O (R01900, EC 4.2.1.3). Catalysed by aconitate hydratase 2 / 2-methylisocitrate dehydratase: acnB (IUZ65_013665).
* cis-Aconitate <=> Citrate. Citrate <=> cis-Aconitate + H2O (R01325, EC 4.2.1.3). Catalysed by aconitate hydratase 2 / 2-methylisocitrate dehydratase: acnB.
* Oxaloacetate + Acetyl-CoA <=> Citrate. Citrate + CoA <=> Acetyl-CoA + H2O + Oxaloacetate (R00351, EC 2.3.3.5). Catalysed by 2-methylcitrate synthase: prpC (IUZ65_008425).
* 2-Oxoglutarate <=> L-Glutamate. L-Glutamate + NADP+ + H2O <=> 2-Oxoglutarate + Ammonia + NADPH + H+ (R00248, EC 1.4.1.13). Catalysed by glutamate synthase (NADPH) large chain: gltB (IUZ65_002355).
* Glycine <=> L-Serine. 5,10-Methylenetetrahydrofolate + Glycine + H2O <=> Tetrahydrofolate + L-Serine (R00945, EC 2.1.2.1). Catalysed by glycine hydroxymethyltransferase: IUZ65_012770.
* 5-Carboxy-2-pentenoyl-CoA <=> (3S)-3-Hydroxyadipyl-CoA. 5-Carboxy-2-pentenoyl-CoA + H2O <=> (3S)-3-Hydroxyadipyl-CoA (R06942, EC 4.2.1.17). Catalysed by 3-hydroxyacyl-CoA dehydrogenase / enoyl-CoA hydratase / 3-hydroxybutyryl-CoA epimerase / enoyl-CoA isomerase: fadB.
* (3S)-3-Hydroxyadipyl-CoA <=> 3-Oxoadipyl-CoA. (3S)-3-Hydroxyadipyl-CoA + NAD+ <=> 3-Oxoadipyl-CoA + NADH + H+ (R06941, EC 1.1.1.35). Catalysed by 3-hydroxyacyl-CoA dehydrogenase / enoyl-CoA hydratase / 3-hydroxybutyryl-CoA epimerase / enoyl-CoA isomerase: fadB.
* 3-Oxoadipyl-CoA <=> Succinyl-CoA. Succinyl-CoA + Acetyl-CoA <=> CoA + 3-Oxoadipyl-CoA (R00829, EC 2.3.1.16). Catalysed by acetyl-CoA acyltransferase: fadA, fadI.
* Acetate <=> Acetyl-CoA. ATP + Acetate + CoA <=> AMP + Diphosphate + Acetyl-CoA (R00235, EC 6.2.1.1). Catalysed by acetyl-CoA synthetase: acs (IUZ65_015620).
* 10-Formyltetrahydrofolate <=> 5,10-Methenyltetrahydrofolate. 5,10-Methenyltetrahydrofolate + H2O <=> 10-Formyltetrahydrofolate + H+ (R01655, EC 3.5.4.9). Catalysed by methylenetetrahydrofolate dehydrogenase (NADP+) / methenyltetrahydrofolate cyclohydrolase: folD (IUZ65_004450).
* 5,10-Methenyltetrahydrofolate <=> 5,10-Methylenetetrahydrofolate. 5,10-Methylenetetrahydrofolate + NADP+ <=> 5,10-Methenyltetrahydrofolate + NADPH (R01220, EC 1.5.1.5). Catalysed by methylenetetrahydrofolate dehydrogenase (NADP+) / methenyltetrahydrofolate cyclohydrolase: folD.
* 5,10-Methylenetetrahydrofolate <=> 5-Methyltetrahydrofolate. 5-Methyltetrahydrofolate + NAD+ <=> 5,10-Methylenetetrahydrofolate + NADH + H+ (R07168, EC 1.5.1.54). Catalysed by methylenetetrahydrofolate reductase (NADH): metF (IUZ65_015405).
* (2R)-3-Sulfolactate <=> 3-Sulfopyruvate. (2R)-3-Sulfolactate + NAD+ <=> 3-Sulfopyruvate + NADH + H+ (R07136, EC 1.1.1.37). Catalysed by malate dehydrogenase: mdh.
* L-Aspartate <=> 4-Phospho-L-aspartate. ATP + L-Aspartate <=> ADP + 4-Phospho-L-aspartate (R00480, EC 2.7.2.4). Catalysed by bifunctional aspartokinase / homoserine dehydrogenase 1: thrA (IUZ65_002390).
* D-Galacturonate <=> D-Tagaturonate (R01983, EC 5.3.1.12). Catalysed by glucuronate isomerase: uxaC (IUZ65_021760).
* D-Fructose 6-phosphate <=> D-Fructose 1,6-bisphosphate. ATP + D-Fructose 6-phosphate <=> ADP + D-Fructose 1,6-bisphosphate (R00756, EC 2.7.1.11). Catalysed by 6-phosphofructokinase 1: pfkA (IUZ65_015535).
* Oxaloacetate <=> Phosphoenolpyruvate. ATP + Oxaloacetate <=> ADP + Phosphoenolpyruvate + CO2 (R00341, EC 4.1.1.49). Catalysed by phosphoenolpyruvate carboxykinase (ATP): pckA (IUZ65_000570).
* Sulfate <=> Adenylyl sulfate. ATP + Sulfate <=> Diphosphate + Adenylyl sulfate (R00529, EC 2.7.7.4). Catalysed by sulfate adenylyltransferase subunit 2: cysD (IUZ65_001570).
* Sulfite <=> Hydrogen sulfide. Hydrogen sulfide + 3 NADP+ + 3 H2O <=> Sulfite + 3 NADPH + 3 H+ (R00858, EC 1.8.1.2). Catalysed by sulfite reductase (NADPH) hemoprotein beta-component: cysI (IUZ65_015110).
* Nitrite <=> Nitrate. Nitrite + Acceptor + H2O <=> Nitrate + Reduced acceptor (R00798, EC 1.7.99.-). Catalysed by nitrate reductase (cytochrome): napA (IUZ65_019425).
* 2-Methylcitrate <=> 2-Methyl-trans-aconitate. 2-Methylcitrate <=> 2-Methyl-trans-aconitate + H2O (R11263, EC 4.2.1.117). Catalysed by 2-methylcitrate dehydratase (2-methyl-trans-aconitate forming): acnD (IUZ65_008420).
* (Z)-But-2-ene-1,2,3-tricarboxylate <=> (2S,3R)-3-Hydroxybutane-1,2,3-tricarboxylate. (2S,3R)-3-Hydroxybutane-1,2,3-tricarboxylate <=> (Z)-But-2-ene-1,2,3-tricarboxylate + H2O (R04425, EC 4.2.1.99). Catalysed by aconitate hydratase 2 / 2-methylisocitrate dehydratase: acnB.
* Pyruvate <=> Phosphoenolpyruvate. ATP + Pyruvate <=> ADP + Phosphoenolpyruvate (R00200, EC 2.7.1.40). Catalysed by pyruvate kinase: pyk (IUZ65_005405), pykF (IUZ65_014600).
* Pyruvate <=> Acetyl-CoA. Pyruvate + CoA + NAD+ <=> Acetyl-CoA + CO2 + NADH + H+ (R00209, EC 1.2.1.104). Catalysed by pyruvate dehydrogenase E1 component: aceE (IUZ65_013755); pyruvate dehydrogenase E2 component (dihydrolipoyllysine-residue acetyltransferase): aceF (IUZ65_013750).
* Pyruvate <=> Acetyl-CoA. Acetyl-CoA + Formate <=> CoA + Pyruvate (R00212, EC 2.3.1.54). Catalysed by formate C-acetyltransferase: pflB (IUZ65_006245).
* L-Glutamate <=> L-Glutamine. 2 L-Glutamate + NADP+ <=> L-Glutamine + 2-Oxoglutarate + NADPH + H+ (R00114, EC 1.4.1.13). Catalysed by glutamate synthase (NADPH) large chain: gltB.
* 2-Oxoglutarate <=> Succinyl-CoA. 2-Oxoglutarate + CoA + NAD+ <=> Succinyl-CoA + CO2 + NADH + H+ (R08549, EC 1.2.1.105). Catalysed by 2-oxoglutarate dehydrogenase E1 component: sucA (IUZ65_004335); 2-oxoglutarate dehydrogenase E2 component (dihydrolipoamide succinyltransferase): odhB (IUZ65_004340).
* L-Glutamate <=> L-Glutamyl-tRNA(Glu). tRNA(Glu) + L-Glutamate + ATP <=> L-Glutamyl-tRNA(Glu) + Diphosphate + AMP (R05578, EC 6.1.1.17). Catalysed by glutamyl-tRNA synthetase: gltX (IUZ65_012495).
* L-Glutamyl-tRNA(Glu) <=> (S)-4-Amino-5-oxopentanoate. L-Glutamyl-tRNA(Glu) + NADPH + H+ <=> (S)-4-Amino-5-oxopentanoate + tRNA(Glu) + NADP+ (R04109, EC 1.2.1.70). Catalysed by glutamyl-tRNA reductase: hemA (IUZ65_012570).
* 5-Aminolevulinate <=> Porphobilinogen. 2 5-Aminolevulinate <=> Porphobilinogen + 2 H2O (R00036, EC 4.2.1.24). Catalysed by porphobilinogen synthase: hemB (IUZ65_000485).
* Porphobilinogen <=> Hydroxymethylbilane. 4 Porphobilinogen + H2O <=> Hydroxymethylbilane + 4 Ammonia (R00084, EC 2.5.1.61). Catalysed by hydroxymethylbilane synthase: hemC (IUZ65_016150).
* Glycerone phosphate <=> Methylglyoxal. Glycerone phosphate <=> Methylglyoxal + Orthophosphate (R01016, EC 4.2.3.3). Catalysed by methylglyoxal synthase: IUZ65_016850.
* L-Serine <=> O-Acetyl-L-serine. L-Serine + Acetyl-CoA <=> O-Acetyl-L-serine + CoA (R00586, EC 2.3.1.30). Catalysed by serine O-acetyltransferase: cysE (IUZ65_001120).
* Hydrogen sulfide + O-Acetyl-L-serine <=> Acetate + L-Cysteine. O-Acetyl-L-serine + Hydrogen sulfide <=> L-Cysteine + Acetate (R00897, EC 2.5.1.47). Catalysed by cysteine synthase: cysK (IUZ65_004120).
* L-Serine <=> 5,10-Methylenetetrahydromethanopterin. L-Serine + 5,6,7,8-Tetrahydromethanopterin <=> 5,10-Methylenetetrahydromethanopterin + Glycine + H2O (R09099, EC 2.1.2.1). Catalysed by glycine hydroxymethyltransferase: IUZ65_012770.
* alpha-D-Glucose 6-phosphate <=> beta-D-Fructose 6-phosphate (R02740, EC 5.3.1.9). Catalysed by glucose-6-phosphate isomerase: pgi.
* 3-Hydroxypimeloyl-CoA <=> 3-Oxopimeloyl-CoA. 3-Hydroxypimeloyl-CoA + NAD+ <=> 3-Oxopimeloyl-CoA + NADH + H+ (R05305, EC 1.1.1.35). Catalysed by 3-hydroxyacyl-CoA dehydrogenase / enoyl-CoA hydratase / 3-hydroxybutyryl-CoA epimerase / enoyl-CoA isomerase: fadB.
* 3-Oxopimeloyl-CoA <=> Glutaryl-CoA. 3-Oxopimeloyl-CoA + CoA <=> Glutaryl-CoA + Acetyl-CoA (R05586, EC 2.3.1.16). Catalysed by acetyl-CoA acyltransferase: fadA, fadI.
* Ammonia <=> L-Glutamine. ATP + L-Glutamate + Ammonia <=> ADP + Orthophosphate + L-Glutamine (R00253, EC 6.3.1.2). Catalysed by glutamine synthetase: glnA (IUZ65_000535).
* 3'-Phosphoadenylyl sulfate <=> Adenylyl sulfate. 3'-Phosphoadenylyl sulfate + H2O <=> Adenylyl sulfate + Orthophosphate (R00508, EC 3.1.3.7). Catalysed by 3'(2'), 5'-bisphosphate nucleotidase: cysQ (IUZ65_000650).
* D-Glucose 1-phosphate <=> UDP-glucose. UTP + D-Glucose 1-phosphate <=> Diphosphate + UDP-glucose (R00289, EC 2.7.7.9). Catalysed by UTP--glucose-1-phosphate uridylyltransferase: galU (IUZ65_015005).
* Ethanol <=> Acetaldehyde. Ethanol + NAD+ <=> Acetaldehyde + NADH + H+ (R00754, EC 1.1.1.1). Catalysed by acetaldehyde dehydrogenase / alcohol dehydrogenase: adhE.
* D-Glucose 1-phosphate <=> alpha-D-Glucose 6-phosphate (R00959, EC 5.4.2.2). Catalysed by phosphoglucomutase: pgm (IUZ65_004295).
* Butanal <=> Butanoyl-CoA. Butanal + CoA + NAD+ <=> Butanoyl-CoA + NADH + H+ (R01172, EC 1.2.1.10). Catalysed by acetaldehyde dehydrogenase / alcohol dehydrogenase: adhE.
* D-Glucuronate <=> D-Fructuronate (R01482, EC 5.3.1.12). Catalysed by glucuronate isomerase: uxaC.
* L-Homoserine <=> O-Phospho-L-homoserine. ATP + L-Homoserine <=> ADP + O-Phospho-L-homoserine (R01771, EC 2.7.1.39). Catalysed by homoserine kinase: thrB (IUZ65_002395).
* L-Homoserine <=> L-Aspartate 4-semialdehyde. L-Homoserine + NAD+ <=> L-Aspartate 4-semialdehyde + NADH + H+ (R01773, EC 1.1.1.3). Catalysed by bifunctional aspartokinase / homoserine dehydrogenase 1: thrA.
* L-Homoserine <=> L-Aspartate 4-semialdehyde. L-Homoserine + NADP+ <=> L-Aspartate 4-semialdehyde + NADPH + H+ (R01775, EC 1.1.1.3). Catalysed by bifunctional aspartokinase / homoserine dehydrogenase 1: thrA.
* 4-Hydroxyphenylacetate <=> 3,4-Dihydroxyphenylacetate. 4-Hydroxyphenylacetate + Oxygen + NADH + H+ <=> 3,4-Dihydroxyphenylacetate + NAD+ + H2O (R02698, EC 1.14.14.9). Catalysed by flavin reductase (NADH): hpaC (IUZ65_020290).
* N-Succinyl-LL-2,6-diaminoheptanedioate <=> LL-2,6-Diaminoheptanedioate. N-Succinyl-LL-2,6-diaminoheptanedioate + H2O <=> Succinate + LL-2,6-Diaminoheptanedioate (R02734, EC 3.5.1.18). Catalysed by succinyl-diaminopimelate desuccinylase: dapE (IUZ65_004055).
* LL-2,6-Diaminoheptanedioate <=> meso-2,6-Diaminoheptanedioate (R02735, EC 5.1.1.7). Catalysed by diaminopimelate epimerase: dapF (IUZ65_016175).
* 7-Methyl-3-oxo-6-octenoyl-CoA <=> 5-Methylhex-4-enoyl-CoA + Acetyl-CoA. 7-Methyl-3-oxo-6-octenoyl-CoA + CoA <=> 5-Methylhex-4-enoyl-CoA + Acetyl-CoA (R08091, EC 2.3.1.16). Catalysed by acetyl-CoA acyltransferase: fadA, fadI.
* (2E)-5-Methylhexa-2,4-dienoyl-CoA <=> 3-Hydroxy-5-methylhex-4-enoyl-CoA. (2E)-5-Methylhexa-2,4-dienoyl-CoA + H2O <=> 3-Hydroxy-5-methylhex-4-enoyl-CoA (R08093, EC 4.2.1.17). Catalysed by 3-hydroxyacyl-CoA dehydrogenase / enoyl-CoA hydratase / 3-hydroxybutyryl-CoA epimerase / enoyl-CoA isomerase: fadB.
* 3-Hydroxy-5-methylhex-4-enoyl-CoA <=> 5-Methyl-3-oxo-4-hexenoyl-CoA. 3-Hydroxy-5-methylhex-4-enoyl-CoA + NAD+ <=> 5-Methyl-3-oxo-4-hexenoyl-CoA + NADH + H+ (R08094, EC 1.1.1.35). Catalysed by 3-hydroxyacyl-CoA dehydrogenase / enoyl-CoA hydratase / 3-hydroxybutyryl-CoA epimerase / enoyl-CoA isomerase: fadB.
* 5-Methyl-3-oxo-4-hexenoyl-CoA <=> 3-Methylcrotonyl-CoA. 5-Methyl-3-oxo-4-hexenoyl-CoA + CoA <=> 3-Methylcrotonyl-CoA + Acetyl-CoA (R08095, EC 2.3.1.16). Catalysed by acetyl-CoA acyltransferase: fadA, fadI.
* 2-Aminoethylphosphonate <=> Phosphonoacetaldehyde. 2-Aminoethylphosphonate + Pyruvate <=> Phosphonoacetaldehyde + L-Alanine (R04152, EC 2.6.1.37). Catalysed by 2-aminoethylphosphonate-pyruvate transaminase: phnW (IUZ65_009385).
* O-Phospho-L-serine <=> 3-Phosphonooxypyruvate. O-Phospho-L-serine + 2-Oxoglutarate <=> 3-Phosphonooxypyruvate + L-Glutamate (R04173, EC 2.6.1.52). Catalysed by phosphoserine aminotransferase: serC (IUZ65_007645).
* 2,3,4,5-Tetrahydrodipicolinate <=> (2S,4S)-4-Hydroxy-2,3,4,5-tetrahydrodipicolinate. 2,3,4,5-Tetrahydrodipicolinate + NAD+ + H2O <=> (2S,4S)-4-Hydroxy-2,3,4,5-tetrahydrodipicolinate + NADH + H+ (R04198, EC 1.17.1.8). Catalysed by 4-hydroxy-tetrahydrodipicolinate reductase: dapB (IUZ65_013980).
* 2,3,4,5-Tetrahydrodipicolinate <=> (2S,4S)-4-Hydroxy-2,3,4,5-tetrahydrodipicolinate. 2,3,4,5-Tetrahydrodipicolinate + NADP+ + H2O <=> (2S,4S)-4-Hydroxy-2,3,4,5-tetrahydrodipicolinate + NADPH + H+ (R04199, EC 1.17.1.8). Catalysed by 4-hydroxy-tetrahydrodipicolinate reductase: dapB.
* 2,3,4,5-Tetrahydrodipicolinate <=> N-Succinyl-2-L-amino-6-oxoheptanedioate. Succinyl-CoA + 2,3,4,5-Tetrahydrodipicolinate + H2O <=> CoA + N-Succinyl-2-L-amino-6-oxoheptanedioate (R04365, EC 2.3.1.117). Catalysed by 2,3,4,5-tetrahydropyridine-2,6-dicarboxylate N-succinyltransferase: dapD (IUZ65_013100).
* trans-3-Chloro-2-propene-1-ol <=> trans-3-Chloroallyl aldehyde. trans-3-Chloro-2-propene-1-ol + NAD+ <=> trans-3-Chloroallyl aldehyde + NADH + H+ (R05233, EC 1.1.1.1). Catalysed by acetaldehyde dehydrogenase / alcohol dehydrogenase: adhE.
* cis-3-Chloro-2-propene-1-ol <=> cis-3-Chloroallyl aldehyde. cis-3-Chloro-2-propene-1-ol + NAD+ <=> cis-3-Chloroallyl aldehyde + NADH + H+ (R05234, EC 1.1.1.1). Catalysed by acetaldehyde dehydrogenase / alcohol dehydrogenase: adhE.
* Benzoylacetyl-CoA <=> Benzoyl-CoA. Benzoylacetyl-CoA + CoA <=> Benzoyl-CoA + Acetyl-CoA (R05506, EC 2.3.1.16). Catalysed by acetyl-CoA acyltransferase: fadA, fadI.
* 1-Hydroxymethylnaphthalene <=> 1-Naphthaldehyde. 1-Hydroxymethylnaphthalene + NAD+ <=> 1-Naphthaldehyde + NADH + H+ (R06917, EC 1.1.1.1). Catalysed by acetaldehyde dehydrogenase / alcohol dehydrogenase: adhE.
* (2-Naphthyl)methanol <=> 2-Naphthaldehyde. (2-Naphthyl)methanol + NAD+ <=> 2-Naphthaldehyde + NADH + H+ (R06927, EC 1.1.1.1). Catalysed by acetaldehyde dehydrogenase / alcohol dehydrogenase: adhE.
* 3,24-Dioxocholest-4-en-26-oyl-CoA <=> 3-Oxochol-4-en-24-oyl-CoA. 3,24-Dioxocholest-4-en-26-oyl-CoA + CoA <=> 3-Oxochol-4-en-24-oyl-CoA + Propanoyl-CoA (R13467, EC 2.3.1.16). Catalysed by acetyl-CoA acyltransferase: fadA, fadI.
* 3,22-Dioxochol-4-en-24-oyl-CoA <=> 3-Oxopregnene-20-carboxyl-CoA. 3,22-Dioxochol-4-en-24-oyl-CoA + CoA <=> 3-Oxopregnene-20-carboxyl-CoA + Acetyl-CoA (R13471, EC 2.3.1.16). Catalysed by acetyl-CoA acyltransferase: fadA, fadI.
* 3-[(3aS,4S,5R,7aS)-5-Hydroxy-7a-methyl-1-oxooctahydro-1H-inden-4-yl]-3-oxopropanoyl-CoA <=> (3aS,4S,5R,7aS)-5-Hydroxy-7a-methyl-1-oxooctahydro-1H-indene-4-carboxyl-CoA + Acetyl-CoA. 3-[(3aS,4S,5R,7aS)-5-Hydroxy-7a-methyl-1-oxooctahydro-1H-inden-4-yl]-3-oxopropanoyl-CoA + CoA <=> (3aS,4S,5R,7aS)-5-Hydroxy-7a-methyl-1-oxooctahydro-1H-indene-4-carboxyl-CoA + Acetyl-CoA (R13479, EC 2.3.1.16). Catalysed by acetyl-CoA acyltransferase: fadA, fadI.
* 9-Carboxy-6-methyl-3,7-dioxononanoyl-CoA <=> 7-Carboxy-4-methyl-5-oxoheptanoyl-CoA. 9-Carboxy-6-methyl-3,7-dioxononanoyl-CoA + CoA <=> 7-Carboxy-4-methyl-5-oxoheptanoyl-CoA + Acetyl-CoA (R13483, EC 2.3.1.16). Catalysed by acetyl-CoA acyltransferase: fadA, fadI.

[Other genes on the map]
* prpB (IUZ65_008430): methylisocitrate lyase [K03417; EC 4.1.3.30]
* fdx (IUZ65_003135): ferredoxin, 2Fe-2S [K04755]

[Modules complete in this genome]
* Pentose phosphate pathway, non-oxidative phase, fructose-6P => ribose-5P (M00007)
* Phosphate acetyltransferase-acetate kinase pathway, acetyl-CoA => acetate (M00579)
* CAM (Crassulacean acid metabolism), dark (M00168)
